Lipids TerpenoidMetabolism in an organism or community that the file does not name
Subsystem of iPfal17 (maureencarey/paradigm), a genome-scale metabolic model of an organism or community that the file does not name. It holds 9 reactions and 6 genes.

1. dimethylallyltranstransferase (DMATT), EC 2.5.1.1
   Dimethylallyl_diphosphate + Isopentenyl_diphosphate -> Geranyl_diphosphate + Diphosphate  (cytoplasm)
   Genes: PF11_0295

2. geranyltranstransferase (GRTT), EC 2.5.1.10
   Geranyl_diphosphate + Isopentenyl_diphosphate -> Farnesyl_diphosphate + Diphosphate  (cytoplasm)
   Genes: PF11_0295

3. farnesyltranstransferase (FRTT), EC 2.5.1.29
   Farnesyl_diphosphate + Isopentenyl_diphosphate -> Geranylgeranyl diphosphate + Diphosphate  (cytoplasm)
   Genes: PF11_0483

4. Undecaprenyl diphosphate synthase (UDCPDPS), EC 2.5.1.31
   Farnesyl_diphosphate + 8 Isopentenyl_diphosphate -> 8 Diphosphate + udcpdp  (cytoplasm)
   Genes: MAL8P1_22

5. Octaprenyl pyrophosphate synthase (OCTDPS), EC 2.5.1.90
   Farnesyl_diphosphate + 5 Isopentenyl_diphosphate -> all trans Octaprenyl diphosphate + 5 Diphosphate  (cytoplasm)
   Genes: PFB0130w

6. trans-pentaprenyltranstransferase (PPTT_mt), EC 2.5.1.33
   Isopentenyl_diphosphate + all trans Pentaprenyl diphosphate -> all trans Hexaprenyl diphosphate + Diphosphate  (mitochondria)
   Genes: PFB0130w

7. trans-hexaprenyltranstransferase (HEXTT_mt), EC 2.5.1.30
   all trans Hexaprenyl diphosphate + Isopentenyl_diphosphate -> all trans Heptaprenyl diphosphate + Diphosphate  (mitochondria)
   Genes: PFB0130w

8. Inorganic triphosphatase (PPA2), EC 3.6.1.1
   H2O + Inorganic_triphosphate -> H + Phosphate + Diphosphate  (cytoplasm)
   Genes: (PF14_0541) or (PFC0710w)

9. Inorganic diphosphatase (PPA), EC 3.6.1.1
   H2O + Diphosphate -> 2 H + 2 Phosphate  (cytoplasm)
   Genes: (PF14_0541) or (PFC0710w)

Genes: PF11_0483, PF11_0295, PFB0130w, MAL8P1_22, PF14_0541, PFC0710w